One subsystem of Model Exported from COBRA Toolbox (hongzhonglu/yeast_GEM_multi_omics_analysis), a genome-scale metabolic model of Saccharomyces cerevisiae S288C: 7 reactions and 3 genes.

1. bicarbonate formation
   CO2 + H2O <-> bicarbonate + H+  (cytoplasm)

2. bicarbonate formation
   CO2 + H2O <-> bicarbonate + H+  (cytoplasm)

3. bicarbonate formation
   CO2 + H2O <-> bicarbonate + H+  (cytoplasm)
   Genes: NCE103

4. bicarbonate formation
   CO2 + H2O <-> bicarbonate + H+  (cytoplasm)

5. nitric oxide, NADH2:oxygen oxidoreductase
   NADH + 2 oxygen + 2 nitric oxide -> H+ + NAD + 2 nitrate  (cytoplasm)
   Genes: YHB1
   Note: added after new annotation (PR #142) | MetaNetX ID curated (PR #220) | KEGG ID curated (PR #220)

6. nitric oxide, NADPH2:oxygen oxidoreductase
   NADPH + 2 oxygen + 2 nitric oxide -> H+ + NADP(+) + 2 nitrate  (cytoplasm)
   Genes: YHB1
   Note: added after new annotation (PR #142)

7. ethylnitronate:oxygen 2-oxidoreductase (nitrite-forming)
   FMNH2 + oxygen + Ethylnitronate <-> acetaldehyde + FMN + 2 H+ + H2O + Nitrite  (cytoplasm)
   Genes: YJR149W
   Note: added after new annotation (PR #142)

Genes: NCE103, YHB1, YJR149W

Subsystem: Nitrogen metabolism